Phenylalanine, tyrosine and tryptophan biosynthesis in an organism or community that the file does not name
Subsystem of SRR9206183.asm1 (Gibbons-Lab/2021_microbiome_course_data), a genome-scale metabolic model of an organism or community that the file does not name. It holds 3 reactions and 4 genes.
The model file names no subsystems; reactions are grouped by the subsystem or pathway that their identifiers have in BiGG, VMH, KEGG or MetaCyc, so a group may be only a fragment of its pathway.

1. Anthranilate synthase 2, EC 4.1.3.27
   Chorismate + Ammonium → Anthranilate + H2O + H+ + Pyruvate  (cytosol)
   Genes: k141_30_46 or k141_30_47 or (k141_30_46 and k141_30_47)

2. L-Arogenate hydro-lyase, EC 4.2.1.51, 4.2.1.91
   L-Arogenate → CO2 + H2O + L-Phenylalanine  (cytosol)
   Genes: k141_49_102

3. Quinate dehydrogenase  NADP
   Nicotinamide adenine dinucleotide phosphate + Quinate ⇌ 3-Dehydroquinate + H+ + Nicotinamide adenine dinucleotide phosphate - reduced  (cytosol)
   Genes: k141_20_123

Genes: k141_30_46, k141_30_47, k141_49_102, k141_20_123